A KEGG organism pathway
Organism: Bifidobacterium longum DJO10A (Prokaryotes > Bacteria > Actinomycetota > Bifidobacterium)
Genes are placed on KEGG's reference pathway by orthology. The organism may not use every step.

[Genes]
- dnaK (BLD_1313): molecular chaperone DnaK [K04043]
- groL (BLD_0002): Chaperonin HSP60 [K04077; EC 5.6.1.7]

The pathway described above: Integrated stress response (ISR) signaling pathway - Bifidobacterium longum DJO10A
KEGG pathway blj04156
Class: Cellular Processes > Cell growth and death
